Cardiolipin Biosynthesis CL(10:0/15:0/15:0/15:0) (SMP0177803, PW179495)

Organism: Homo sapiens
Category: Metabolite Pathway / Metabolic

Summary:
Cardiolipin (CL) is an important component of the inner mitochondrial membrane where it constitutes about 20% of the total lipid composition. It is essential for the optimal function of numerous enzymes that are involved in mitochondrial energy metabolism (Wikipedia). Cardiolipin biosynthesis occurs mainly in the mitochondria, but there also exists an alternative synthesis route for CDP-diacylglycerol that takes place in the endoplasmic reticulum. This second route may supplement this pathway. All membrane-localized enzymes are coloured dark green in the image. First, dihydroxyacetone phosphate (or glycerone phosphate) from glycolysis is used by the cytosolic enzyme glycerol-3-phosphate dehydrogenase [NAD(+)] to synthesize sn-glycerol 3-phosphate. Second, the mitochondrial outer membrane enzyme glycerol-3-phosphate acyltransferase esterifies an acyl-group to the sn-1 position of sn-glycerol 3-phosphate to form 1-acyl-sn-glycerol 3-phosphate (lysophosphatidic acid or LPA). Third, the enzyme 1-acyl-sn-glycerol-3-phosphate acyltransferase converts LPA into phosphatidic acid (PA or 1,2-diacyl-sn-glycerol 3-phosphate) by esterifying an acyl-group to the sn-2 position of the glycerol backbone. PA is then transferred to the inner mitochondrial membrane to continue cardiolipin synthesis. Fourth, magnesium-dependent phosphatidate cytidylyltransferase catalyzes the conversion of PA into CDP-diacylglycerol. Fifth, CDP-diacylglycerol--glycerol-3-phosphate 3-phosphatidyltransferase synthesizes phosphatidylglycerophosphate (PGP). Sixth, phosphatidylglycerophosphatase and protein-tyrosine phosphatase dephosphorylates PGP to form phosphatidylglycerol (PG). Last, cardiolipin synthase catalyzes the synthesis of cardiolipin by transferring a phosphatidyl group from a second CDP-diacylglycerol to PG. It requires a divalent metal cation cofactor.

Reactions among these elements:
1. Dihydroxyacetone phosphate + NADH => Glycerol 3-phosphate + NAD; catalysed by Glycerol-3-phosphate dehydrogenase [NAD(+)], cytoplasmic (GPD1)
2. Decanoyl-CoA + Glycerol 3-phosphate => Coenzyme A + LysoPA(10:0/0:0); catalysed by Glycerol-3-phosphate acyltransferase (GPAM), glycerol-3-phosphate acyltransferase
3. LysoPA(10:0/0:0) + Pentadecanoyl-CoA => Coenzyme A + PA(10:0/15:0); catalysed by 1-Acyl-sn-glycerol-3-phosphate acyltransferase epsilon

Proteins:
Glycerol-3-phosphate dehydrogenase [NAD(+)], cytoplasmic (GPD1, P21695); 1-Acyl-sn-glycerol-3-phosphate acyltransferase epsilon (AGPAT5, Q9NUQ2); Phosphatidate cytidylyltransferase 2 (CDS2, O95674); CDP-diacylglycerol--glycerol-3-phosphate 3-phosphatidyltransferase, mitochondrial (PGS1, Q32NB8); Phosphatidylglycerophosphatase and protein-tyrosine phosphatase 1 (PTPMT1, Q8WUK0); Cardiolipin synthase (CRLS1, Q9UJA2); Glycerol-3-phosphate acyltransferase

Genes in the diagram:
GPAM

Metabolites:
CDP-DG(10:0/15:0); CDP-DG(15:0/15:0); Coenzyme A; Cytidine monophosphate; Cytidine triphosphate; Decanoyl-CoA; Dihydroxyacetone phosphate; Glycerol 3-phosphate; Hydrogen Ion; LysoPA(10:0/0:0); NAD; NADH; PA(10:0/15:0); Pentadecanoyl-CoA; PG(16:0/16:0); PGP(10:0/15:0); Phosphate; Pyrophosphate; Water

References:
PMID 16678169, PMID 21173190, PMID 22409430, PMID 18238778, PMID 16460752, PMID 24549054, PMID 7772607, PMID 14702039, PMID 17974005